AGORA2 Staphylococcus aureus M0769: Terpenoid backbone biosynthesis
Organism: Staphylococcus aureus M0769
8 reactions and 5 genes.

- Glyceraldehyde 3-phosphate + H+ + Pyruvate → CO2 + 1-deoxy-D-xylulose 5-phosphate in the cytosol. 1-deoxy-D-xylulose 5-phosphate synthase (EC 4.1.3.37), no gene assigned.
- 2-trans,6-trans,10-trans-geranylgeranyl diphosphate(3-) + Isopentenyl diphosphate → all-trans-Pentaprenyl diphosphate + Diphosphate in the cytosol. geranylgeranyltranstransferase (EC 2.5.1.81), encoded by U3C_RS10840 or U3C_RS10850.
- Isopentenyl diphosphate + all-trans-Pentaprenyl diphosphate → all-trans-Hexaprenyl diphosphate + Diphosphate in the cytosol. trans-pentaprenyltranstransferase (EC 2.5.1.90), encoded by U3C_RS10840 or U3C_RS10850.
- all-trans-Hexaprenyl diphosphate + Isopentenyl diphosphate → all-trans-Heptaprenyl diphosphate + Diphosphate in the cytosol. trans-hexaprenyltranstransferase (EC 2.5.1.30), encoded by U3C_RS10840 and U3C_RS10850.
- all-trans-Heptaprenyl diphosphate + Isopentenyl diphosphate → all-trans-Octaprenyl diphosphate + Diphosphate in the cytosol. all-trans-Heptaprenyltransferase (EC 2.5.1.90), no gene assigned.
- 2-C-methyl-D-erythritol 4-phosphate + CTP + H+ → 4-(cytidine 5-diphospho)-2-C-methyl-D-erythritol + Diphosphate in the cytosol. 2-C-methyl-D-erythritol 4-phosphate cytidylyltransferase (EC 2.7.7.60), encoded by U3C_RS05030 or U3C_RS05050.
- 4-(cytidine 5-diphospho)-2-C-methyl-D-erythritol + ATP → 2-phospho-4-(cytidine 5-diphospho)-2-C-methyl-D-erythritol + ADP + H+ in the cytosol. 4-(cytidine 5-diphospho)-2-C-methyl-D-erythritol kinase (EC 2.7.1.148), encoded by U3C_RS06100.
- Farnesyl diphosphate + 4 Isopentenyl diphosphate → all-trans-Heptaprenyl diphosphate + 4 Diphosphate in the cytosol. prenyl transferase (EC 2.5.1.30), no gene assigned.